blankName (saracardoso/Metabolic_Models): Porphyrin metabolism
Organism: Homo sapiens
18 reactions and 18 genes.

- 2-amino-3-oxoadipate + H+ → 5-aminolevulinate + CO2 in the mitochondria. MAR04657 (EC 2.3.1.37), encoded by ALAS1 or ALAS2 or CPNE7. PMID 7592562. KEGG R02270. Closed in the default model.
- 2 5-aminolevulinate → H+ + 2 H2O + porphobilinogen in the cytosol. MAR04744 (EC 4.2.1.24), encoded by ALAD. PMID 15144063, 2394940. Rhea 24065, 24064; KEGG R00036; MetaNetX MNXR103095.
- H2O + 4 porphobilinogen → 4 H+ + hydroxymethylbilane + 4 NH3 in the cytosol. MAR04746 (EC 2.5.1.61), encoded by HMBS. PMID 1418238. Rhea 13186, 13185; KEGG R00084; MetaNetX MNXR100658.
- hydroxymethylbilane → H2O + uroporphyrinogen III in the cytosol. MAR04748 (EC 4.2.1.75), encoded by UROS. PMID 3138984, 6466301, 7092213. Rhea 18966, 18965; KEGG R03165; MetaNetX MNXR105139.
- 4 H+ + uroporphyrinogen III → 4 CO2 + coproporphyrinogen III in the cytosol. MAR04750 (EC 4.1.1.37), encoded by UROD. Rhea 19866, 19865; KEGG R03197; MetaNetX MNXR105140.
- coproporphyrinogen III + 2 H+ + O2 → 2 CO2 + 2 H2O + protoporphyrinogen IX in the cytosol. MAR04752 (EC 1.3.3.3), encoded by CPOX. PMID 11248690, 16176984, 16239244. Rhea 18258, 18257; KEGG R03220; MetaNetX MNXR96880.
- 3 O2 + protoporphyrinogen IX → 3 H2O2 + protoporphyrin in the cytosol. MAR04757 (EC 1.3.3.4), encoded by PPOX. KEGG R03222; MetaNetX MNXR103128.
- coproporphyrin III + 6 H+ ⇌ coproporphyrinogen III in the cytosol. MAR04770, no gene assigned. PMID 11281297.
- 6 H+ + uroporphyrin I ⇌ uroporphyrinogen III in the cytosol. MAR04769, no gene assigned. PMID 11281297.
- H2O + uroporphyrinogen I ⇌ hydroxymethylbilane in the cytosol. MAR04771, no gene assigned. KEGG R03166; MetaNetX MNXR105136.
- 3 O2 + protoporphyrinogen IX → 3 H2O2 + protoporphyrin in the mitochondria. MAR04755 (EC 1.3.3.4), encoded by PPOX. PMID 14535846, 16621625, 9578577. KEGG R03222; MetaNetX MNXR103128, MNXR103132.
- Fe2+ [mitochondria] + protoporphyrin [mitochondria] → 2 H+ [cytosol] + heme [mitochondria]. MAR04758 (EC 4.99.1.1), encoded by FECH. PMID 11175906, 11215517, 11853551, 11947230, 1624416, 182145, 2310748, 3196293, 3702737, 406931, 6425295, 7309736, 8818224, 9712849, 9808757. Rhea 22586, 22584; KEGG R00310; MetaNetX MNXR99471.
- biliverdin + H+ + NADH → bilirubin + NAD+ in the cytosol. MAR04764 (EC 1.3.1.24), encoded by BLVRB or BLVRA. KEGG R02391; MetaNetX MNXR96260.
- 4 H+ + uroporphyrinogen I → 4 CO2 + coproporphyrinogen I in the cytosol. MAR04772 (EC 4.1.1.37), encoded by UROD. PMID 17360334. Rhea 31240, 31239; KEGG R04972; MetaNetX MNXR105141, MNXR105381.
- coproporphyrin I + 6 H+ ⇌ coproporphyrinogen I in the cytosol. MAR04773, no gene assigned. PMID 11281297. MetaNetX MNXR103784.
- biliverdin + H+ + NADPH → bilirubin + NADP+ in the cytosol. MAR08634 (EC 1.5.1.30, 1.3.1.24), encoded by BLVRB or BLVRA. KEGG R02393; MetaNetX MNXR96259.
- 4 Fe2+ + 4 H+ + O2 → 4 Fe3+ + 2 H2O in the extracellular. MAR03991 (EC 1.16.3.1), encoded by CP or HPS3 or FXN or FTH1 or FTMT. PMID 16405854, 2154449, 9162052, 9722559. KEGG R00078; MetaNetX MNXR99561. Closed in the default model.
- ascorbate + 2 Fe3+ → dehydroascorbic acid + 2 Fe2+ + 2 H+ in the extracellular. MAR06395 (EC 1.-.-.-), encoded by CYBRD1. MetaNetX MNXR99523.

Genes: CP, HPS3, FXN, FTH1, FTMT, ALAS1, ALAS2, CPNE7, ALAD, HMBS, UROS, UROD, CPOX, PPOX, FECH, BLVRB, BLVRA, CYBRD1